De Novo Triacylglycerol Biosynthesis TG(i-21:0/19:0/8:0) (SMP0040952, PW041856)

Organism: Homo sapiens
Category: Metabolic

Summary
A triglyceride (TG, triacylglycerol, TAG, or triacylglyceride) is an ester derived from glycerol and three fatty acids. Triglycerides are the main constituents of body fat in humans and other animals, as well as vegetable fat. They are also present in the blood to enable the bidirectional transference of adipose fat and blood glucose from the liver, and are a major component of human skin oils. (Wikipedia) De novo biosynthesis of triglycerides is also known as the phosphatidic acid pathway, and it is mainly associated with the liver and adipose tissue. All membrane-localized enzymes are coloured dark green in the image. First, dihydroxyacetone phosphate (or glycerone phosphate) from glycolysis is used by the cytosolic enzyme glycerol-3-phosphate dehydrogenase [NAD(+)] to synthesize sn-glycerol 3-phosphate. Second, the mitochondrial outer membrane enzyme glycerol-3-phosphate acyltransferase esterifies an acyl-group to the sn-1 position of sn-glycerol 3-phosphate to form 1-acyl-sn-glycerol 3-phosphate (lysophosphatidic acid or LPA). The next three steps are localized to the endoplasmic reticulum membrane. The enzyme 1-acyl-sn-glycerol-3-phosphate acyltransferase converts LPA into phosphatidic acid (1,2-diacyl-sn-glycerol 3-phosphate) by esterifying an acyl-group to the sn-2 position of the glycerol backbone. Next, magnesium-dependent phosphatidate phosphatase catalyzes the conversion of phosphatidic acid into diacylglycerol. Last, the enzyme diacylglycerol O-acyltransferase synthesizes triacylglycerol from diacylglycerol and a fatty acyl-CoA.

Reactions
1. NADH + Dihydroxyacetone phosphate + Hydrogen Ion => NAD + Glycerol 3-phosphate; enzyme: Glycerol-3-phosphate dehydrogenase [NAD(+)], cytoplasmic (GPD1)
2. Isoheneicosanoyl-CoA + Glycerol 3-phosphate => Coenzyme A + LPA(i-21:0/0:0); enzyme: Glycerol-3-phosphate acyltransferase 1, mitochondrial (GPAM)
3. Nonadecanoyl-CoA + LPA(i-21:0/0:0) => Coenzyme A + PA(i-21:0/19:0); enzyme: 1-acyl-sn-glycerol-3-phosphate acyltransferase alpha (AGPAT1)
4. PA(i-21:0/19:0) + Water => DG(i-21:0/19:0/0:0) + Phosphate; enzyme: Phosphatidate phosphatase LPIN1 (LPIN1)
5. DG(i-21:0/19:0/0:0) + Octanoyl-CoA => Coenzyme A + TG(i-21:0/19:0/8:0); enzyme: Diacylglycerol O-acyltransferase 1 (DGAT1)

Linked pathways
Glycolysis via Dihydroxyacetone phosphate

Proteins
Glycerol-3-phosphate acyltransferase 1, mitochondrial (GPAM, Q9HCL2); Glycerol-3-phosphate dehydrogenase [NAD(+)], cytoplasmic (GPD1, P21695); 1-acyl-sn-glycerol-3-phosphate acyltransferase alpha (AGPAT1, Q99943); Diacylglycerol O-acyltransferase 1 (DGAT1, O75907); Phosphatidate phosphatase LPIN1 (LPIN1, Q14693)

Metabolites
Coenzyme A; DG(i-21:0/19:0/0:0); Dihydroxyacetone phosphate; Glycerol 3-phosphate; Hydrogen Ion; Isoheneicosanoyl-CoA; LPA(i-21:0/0:0); NAD; NADH; Nonadecanoyl-CoA; Octanoyl-CoA; PA(i-21:0/19:0); Phosphate; TG(i-21:0/19:0/8:0); Water

References
PMID 18238778, PMID 21873652, PMID 16214399, PMID 8944226, PMID 24549054, PMID 7772607, PMID 14702039, PMID 17974005